Monobactam biosynthesis - Streptococcus pneumoniae CGSP14 (serotype 14)
KEGG pathway spw00261
Organism: Streptococcus pneumoniae CGSP14 (serotype 14) (Prokaryotes > Bacteria > Bacilli > Streptococcus)
Genes are placed on KEGG's reference pathway by orthology. The organism may not use every step.
Class: Metabolism > Biosynthesis of other secondary metabolites

Reactions:
  L-Aspartate => 4-Phospho-L-aspartate. ATP + L-Aspartate <=> ADP + 4-Phospho-L-aspartate (R00480, EC 2.7.2.4). Catalysed by aspartate kinase: lysC (SPCG_0412).
  Pyruvate + L-Aspartate 4-semialdehyde => (2S,4S)-4-Hydroxy-2,3,4,5-tetrahydrodipicolinate. L-Aspartate 4-semialdehyde + Pyruvate <=> (2S,4S)-4-Hydroxy-2,3,4,5-tetrahydrodipicolinate + H2O (R10147, EC 4.3.3.7). Catalysed by 4-hydroxy-tetrahydrodipicolinate synthase: dapA (SPCG_0994).
  (2S,4S)-4-Hydroxy-2,3,4,5-tetrahydrodipicolinate => 2,3,4,5-Tetrahydrodipicolinate. 2,3,4,5-Tetrahydrodipicolinate + NAD+ + H2O <=> (2S,4S)-4-Hydroxy-2,3,4,5-tetrahydrodipicolinate + NADH + H+ (R04198, EC 1.17.1.8). Catalysed by 4-hydroxy-tetrahydrodipicolinate reductase: dapB (SPCG_1542).
  (2S,4S)-4-Hydroxy-2,3,4,5-tetrahydrodipicolinate => 2,3,4,5-Tetrahydrodipicolinate. 2,3,4,5-Tetrahydrodipicolinate + NADP+ + H2O <=> (2S,4S)-4-Hydroxy-2,3,4,5-tetrahydrodipicolinate + NADPH + H+ (R04199, EC 1.17.1.8). Catalysed by 4-hydroxy-tetrahydrodipicolinate reductase: dapB.

Other genes on the map:
  asd (SPCG_0993): aspartate-semialdehyde dehydrogenase [K00133; EC 1.2.1.11]
